Path2Models BMID000000142842: Pyruvate metabolism
Organism: Thiocystis violascens (strain ATCC 17096 / DSM 198 / 6111)
35 reactions and 49 genes.
The model assigns no subsystems; reactions are grouped by the KEGG pathway of their KEGG reaction, so a group may be only a fragment of its pathway. Arrows are two-way because the pipeline did not curate directions.

- CoA + acetoacetyl-CoA(4-) <=> 2 acetyl-CoA(4-) in the intracellular. Acetyl-CoA:acetyl-CoA C-acetyltransferase (EC 2.3.1.16, 2.3.1.9), encoded by Thivi_3439.
- dihydrolipoylprotein + acetyl-CoA(4-) <=> CoA + [Dihydrolipoyllysine-residue acetyltransferase] S-acetyldihydrolipoyllysine in the intracellular. acetyl-CoA:enzyme N6-(dihydrolipoyl)lysine S-acetyltransferase (EC 2.3.1.12), encoded by Thivi_3406 or Thivi_0001 or Thivi_3404 or Thivi_3407.
- H(+) + [Dihydrolipoyllysine-residue acetyltransferase] S-acetyldihydrolipoyllysine + Thiamine diphosphate <=> 2-Hydroxyethyl-ThPP + Enzyme N6-(lipoyl)lysine in the intracellular. R03270 (EC 1.2.4.1), encoded by Thivi_3407 or Thivi_0001 or Thivi_3404 or Thivi_3406.
- H(+) + H(+) + pyruvate + Thiamine diphosphate <=> CO(2) + 2-Hydroxyethyl-ThPP in the intracellular. pyruvate:thiamin diphosphate acetaldehydetransferase (decarboxylating) (EC 1.2.4.1, 2.2.1.6, 4.1.1.1), encoded by Thivi_3407 or Thivi_1003 or Thivi_1004 or Thivi_0001 or Thivi_3404 or Thivi_3406.
- H(+) + oxaloacetate + GTP <=> CO(2) + GDP(2-) + phosphoenolpyruvate in the intracellular. GTP:oxaloacetate carboxy-lyase (adding GTP;phosphoenolpyruvate-forming) (EC 4.1.1.32), encoded by Thivi_0237 or Thivi_2806.
- H(+) + CO(2) + phosphoenolpyruvate + IDP <=> ITP(3-) + oxaloacetate in the intracellular. ITP:oxaloacetate carboxy-lyase (adding ITP; phosphoenolpyruvate-forming) (EC 4.1.1.32, 4.1.1.49), encoded by Thivi_0237 or Thivi_2806.
- pyruvate + ATP + bicarbonate <=> H(+) + oxaloacetate + ADP + phosphate in the intracellular. Pyruvate:carbon-dioxide ligase (ADP-forming) (EC 6.4.1.1), encoded by Thivi_0052 or Thivi_2497 or Thivi_2498 or Thivi_2499.
- H(+) + oxaloacetate + phosphate <=> CO(2) + H2O + phosphoenolpyruvate in the intracellular. phosphate:oxaloacetate carboxy-lyase (adding phosphate;phosphoenolpyruvate-forming) (EC 4.1.1.31), encoded by Thivi_2806 or Thivi_0237.
- H(+) + oxaloacetate <=> CO(2) + pyruvate in the intracellular. oxaloacetate carboxy-lyase (pyruvate-forming) (EC 1.1.1.38, 1.1.1.40, 4.1.1.-, 4.1.1.3), encoded by Thivi_2497 or Thivi_2498 or Thivi_2499 or Thivi_0052.
- CO(2) + pyruvate + NADPH <=> NADP(+) + (S)-malate in the intracellular. (S)-Malate:NADP+ oxidoreductase(oxaloacetate-decarboxylating) (EC 1.1.1.38, 1.1.1.39, 1.1.1.40, 4.1.1.3), encoded by Thivi_2510 or Thivi_2539.
- H2O + fumarate(2-) <=> (S)-malate in the intracellular. (S)-malate hydro-lyase (fumarate-forming) (EC 4.2.1.2), encoded by Thivi_4525.
- H2O + acetyl-CoA(4-) + glyoxylate <=> H(+) + CoA + (S)-malate in the intracellular. acetyl-CoA:glyoxylate C-acetyltransferase (thioester-hydrolysing, carboxymethyl-forming) (EC 2.3.3.9, 4.1.3.2), encoded by Thivi_2151.
- NAD(+) + (S)-malate <=> NADH(2-) + CO(2) + pyruvate in the intracellular. (S)-malate:NAD+ oxidoreductase (decarboxylating) (EC 1.1.1.38, 1.1.1.39, 1.1.1.40, 4.1.1.3), encoded by Thivi_2510 or Thivi_2539.
- H(+) + CO(2) + reduced ferredoxin + acetyl-CoA(4-) <=> CoA + oxidized ferredoxin + pyruvate in the intracellular. pyruvate:ferredoxin 2-oxidoreductase (CoA-acetylating) (EC 1.2.7.-, 1.2.7.1), encoded by Thivi_0001 or Thivi_3404 or Thivi_3406 or Thivi_3407 or Thivi_3180 or Thivi_3813.
- pyruvate + ATP <=> H(+) + ADP + phosphoenolpyruvate in the intracellular. ATP:pyruvate 2-O-phosphotransferase (EC 2.7.1.40), encoded by Thivi_2343 or Thivi_2419 or Thivi_2731 or Thivi_1903.
- pyruvate + ATP + phosphate <=> H(+) + diphosphate(3-) + AMP + phosphoenolpyruvate in the intracellular. ATP:pyruvate,phosphate phosphotransferase (EC 2.7.9.1), encoded by Thivi_3053.
- H2O + pyruvate + ATP <=> 2 H(+) + AMP + phosphoenolpyruvate + phosphate in the intracellular. ATP:pyruvate,water phosphotransferase (EC 2.7.9.2), encoded by Thivi_1903 or Thivi_2343 or Thivi_2419.
- pyruvate + ribonucleoside triphosphate <=> ribonucleoside diphosphate + phosphoenolpyruvate in the intracellular. NTP:pyruvate O2-phosphotransferase (EC 2.7.1.40), encoded by Thivi_2343 or Thivi_2419 or Thivi_1903.
- CO(2) + ADP + phosphoenolpyruvate <=> ATP + oxaloacetate in the intracellular. ATP:oxaloacetate carboxy-lyase (transphosphorylating;phosphoenolpyruvate-forming) (EC 4.1.1.49), encoded by Thivi_0237 or Thivi_2806.
- H(+) + acetate + ATP <=> diphosphate(3-) + acetyl AMP in the intracellular. ATP:acetate adenylyltransferase (EC 6.2.1.1), encoded by Thivi_0244.
- H(+) + AMP + acetyl-CoA(4-) <=> CoA + acetyl AMP in the intracellular. acetyl adenylate:CoA acetyltransferase (EC 6.2.1.1), encoded by Thivi_0244.
- acetyl phosphate(2-) + phosphate <=> diphosphate(3-) + acetate in the intracellular. diphosphate:acetate phosphotransferase (EC 2.7.2.12), encoded by Thivi_0491 or Thivi_0977.
- acetyl phosphate(2-) + ADP <=> acetate + ATP in the intracellular. ATP:acetate phosphotransferase (EC 2.7.2.1, 2.7.2.15), encoded by Thivi_0491 or Thivi_0977.
- H2O + acetyl phosphate(2-) <=> H(+) + acetate + phosphate in the intracellular. Acetyl phosphate phosphohydrolase (EC 3.6.1.7), encoded by Thivi_1134.
- CoA + acetate + ATP <=> acetyl-CoA(4-) + ADP + phosphate in the intracellular. Acetate:CoA ligase (ADP-forming) (EC 6.2.1.13), encoded by Thivi_0244.
- H2O + acetyl-CoA(4-) + 3-methyl-2-oxobutanoate <=> H(+) + CoA + (2S)-2-isopropylmalate(2-) in the intracellular. acetyl-CoA:3-methyl-2-oxobutanoate C-acetyltransferase (thioester-hydrolysing, carboxymethyl-forming) (EC 2.3.3.13, 4.1.3.12), encoded by Thivi_3771 or Thivi_4590.
- H2O + 2-oxoglutarate + acetyl-CoA(4-) <=> H(+) + (2R)-homocitrate + CoA in the intracellular. acetyl-CoA:2-oxoglutarate C-acetyltransferase (thioester-hydrolysing, carboxymethyl forming) (EC 2.3.3.14, 4.1.3.21), encoded by Thivi_4287.
- CoA + acetyl phosphate(2-) <=> acetyl-CoA(4-) + phosphate in the intracellular. acetyl-CoA:phosphate acetyltransferase (EC 2.3.1.8), encoded by Thivi_0492 or Thivi_0976.
- H(+) + malonyl-CoA(5-) + ADP + phosphate <=> acetyl-CoA(4-) + ATP + bicarbonate in the intracellular. Acetyl-CoA:carbon-dioxide ligase (ADP-forming) (EC 6.4.1.2), encoded by Thivi_0840 or Thivi_0915 or Thivi_1100 or Thivi_1101.
- CoA + pyruvate <=> acetyl-CoA(4-) + formate in the intracellular. Acetyl-CoA:formate C-acetyltransferase (EC 1.97.1.4, 2.3.1.54), encoded by Thivi_0001 or Thivi_3404 or Thivi_3406 or Thivi_3407.
- H(+) + NADH(2-) + pyruvate <=> (R)-lactate + NAD(+) in the intracellular. (R)-Lactate:NAD+ oxidoreductase (EC 1.1.1.28), encoded by Thivi_2333.
- H(+) + (R)-lactate + glutathione <=> (R)-S-lactoylglutathionate(1-) + H2O in the intracellular. (R)-S-Lactoylglutathione hydrolase (EC 3.1.2.6), encoded by Thivi_1567.
- methylglyoxal + glutathione <=> (R)-S-lactoylglutathionate(1-) in the intracellular. (R)-S-Lactoylglutathione methylglyoxal-lyase (isomerizing) (EC 4.4.1.5), encoded by Thivi_3025.
- H(+) + NADH(2-) + Enzyme N6-(lipoyl)lysine <=> dihydrolipoylprotein + NAD(+) in the intracellular. enzyme N6-(dihydrolipoyl)lysine:NAD+ oxidoreductase (EC 1.8.1.4), encoded by Thivi_0001 or Thivi_3404 or Thivi_3854 or Thivi_3855 or Thivi_3406 or Thivi_3407.
- succinate(2-) + Ubiquinone <=> Ubiquinol + fumarate(2-) in the intracellular. Succinate:ubiquinone oxidoreductase (EC 1.3.5.1), encoded by Thivi_2776 or Thivi_2777 or Thivi_2778 or Thivi_4347 or Thivi_4349 or Thivi_4350 or Thivi_4351.

Genes: Thivi_3407, Thivi_1003, Thivi_1004, Thivi_0001, Thivi_3404, Thivi_3406, Thivi_2343, Thivi_2419, Thivi_2731, Thivi_1903, Thivi_3854, Thivi_3855, Thivi_0237, Thivi_2806, Thivi_4525, Thivi_0052, Thivi_2497, Thivi_2498, Thivi_2499, Thivi_3439, Thivi_3771, Thivi_4590, Thivi_4287, Thivi_0492, Thivi_0976, Thivi_0491, Thivi_0977, Thivi_3053, Thivi_3025, Thivi_2333, Thivi_1567, Thivi_2510, Thivi_2539, Thivi_2151, Thivi_0244, Thivi_0840, Thivi_0915, Thivi_1100, Thivi_1101, Thivi_1134, Thivi_3180, Thivi_3813, Thivi_2776, Thivi_2777, Thivi_2778, Thivi_4347, Thivi_4349, Thivi_4350, Thivi_4351